553201.3 (emmamglass/ProbioticsAndWomensHealth): Exchange and demand reactions
Organism: Rothia mucilaginosa ATCC 25296
47 reactions.

Boundary reactions, cytosol, leaves the system: Biomass.

Boundary reactions, extracellular, both ways: Nitrate; L-Methionine; Inosine; L-Valine; Citrulline; Nicotinamide; L-Proline; Folate; BIOT; Mn2+; L-Leucine; Deoxyuridine; Mg; L-Histidine; Pyridoxol; Thiamin; Phosphate; K+; L-Tryptophan; Fe2+; PAN; Nitrite; L-Tyrosine; Ca2+; Riboflavin; H2CO3; L-Phenylalanine; Co2+; Na+; Cl-; Sulfate; H2O; H+; L-Alanine; L-Arginine; L-Asparagine; L-Aspartate; L-Cysteine; L-Glutamine; L-Glutamate; Glycine; L-Isoleucine; L-Lysine; L-Serine; L-Threonine; D-Glucose.